One subsystem of AGORA2 Helicobacter pylori Hp M5, a genome-scale metabolic model of Helicobacter pylori Hp M5, version 2.01: 5 reactions and 7 genes.
Reactions are grouped by the subsystem they have in other AGORA2 strains.

- L-arginine + H2O => Ornithine + Urea in the cytoplasm. Arginase (EC 3.5.3.1), encoded by WP_000604480.1 or AYS29_RS00690.
- L-arginine + Glycine <=> guanidinoacetic acid + Ornithine in the cytoplasm. Glycine Amidinotransferase, Cytosolic (EC 2.1.4.1), encoded by AYS29_RS00445 or WP_001155081.1.
- H+ + Ornithine => CO2 + Putrescine in the cytoplasm. Ornithine Decarboxylase (EC 4.1.1.17), encoded by AYS29_RS02470 or WP_000483628.1.
- S-Adenosylmethioninamine + Putrescine => 5-Methylthioadenosine + H+ + Spermidine in the cytoplasm. Spermidine Synthase (EC 2.5.1.16), encoded by AYS29_RS05550.
- L-Glutamate 5-semialdehyde => 1-Pyrroline-5-carboxylate + H2O + H+ in the cytoplasm. L-Glutamate 5-Semialdehyde Dehydratase (Spontaneous), no gene assigned.

Subsystem: Urea cycle